De Novo Triacylglycerol Biosynthesis TG(18:1(11Z)/14:0/18:2(9Z,12Z)) (SMP0016049, PW016924)

Organism: Homo sapiens
Category: Metabolite Pathway / Metabolic

Reactions
1. NADH + Dihydroxyacetone phosphate + Hydrogen Ion => NAD + Glycerol 3-phosphate; catalysed by Glycerol-3-phosphate dehydrogenase [NAD(+)], cytoplasmic (GPD1)
2. Glycerol 3-phosphate + cis-Vaccenoyl-CoA => Coenzyme A + LPA(18:1(11Z)/0:0); catalysed by Glycerol-3-phosphate acyltransferase 1, mitochondrial (GPAM)
3. Tetradecanoyl-CoA + LPA(18:1(11Z)/0:0) => Coenzyme A + PA(18:1(11Z)/14:0); catalysed by 1-acyl-sn-glycerol-3-phosphate acyltransferase alpha (AGPAT1)
4. Water + PA(18:1(11Z)/14:0) => DG(18:1(11Z)/14:0/0:0) + Phosphate; catalysed by Phosphatidate phosphatase LPIN1 (LPIN1)
5. Linoleoyl-CoA + DG(18:1(11Z)/14:0/0:0) => Coenzyme A + TG(18:1(11Z)/14:0/18:2(9Z,12Z))[iso3]; catalysed by Diacylglycerol O-acyltransferase 1 (DGAT1)

Linked pathways
Glycolysis via Dihydroxyacetone phosphate

Proteins
Glycerol-3-phosphate acyltransferase 1, mitochondrial (GPAM, Q9HCL2); Glycerol-3-phosphate dehydrogenase [NAD(+)], cytoplasmic (GPD1, P21695); 1-acyl-sn-glycerol-3-phosphate acyltransferase alpha (AGPAT1, Q99943); Diacylglycerol O-acyltransferase 1 (DGAT1, O75907); Phosphatidate phosphatase LPIN1 (LPIN1, Q14693)

Metabolites
Coenzyme A; DG(18:1(11Z)/14:0/0:0); Dihydroxyacetone phosphate; Glycerol 3-phosphate; Hydrogen Ion; LPA(18:1(11Z)/0:0); Linoleoyl-CoA; NAD; NADH; PA(18:1(11Z)/14:0); Phosphate; TG(18:1(11Z)/14:0/18:2(9Z,12Z))[iso3]; Tetradecanoyl-CoA; Water; cis-Vaccenoyl-CoA

Summary
A triglyceride (TG, triacylglycerol, TAG, or triacylglyceride) is an ester derived from glycerol and three fatty acids. Triglycerides are the main constituents of body fat in humans and other animals, as well as vegetable fat. They are also present in the blood to enable the bidirectional transference of adipose fat and blood glucose from the liver, and are a major component of human skin oils. (Wikipedia) De novo biosynthesis of triglycerides is also known as the phosphatidic acid pathway, and it is mainly associated with the liver and adipose tissue. All membrane-localized enzymes are coloured dark green in the image. First, dihydroxyacetone phosphate (or glycerone phosphate) from glycolysis is used by the cytosolic enzyme glycerol-3-phosphate dehydrogenase [NAD(+)] to synthesize sn-glycerol 3-phosphate. Second, the mitochondrial outer membrane enzyme glycerol-3-phosphate acyltransferase esterifies an acyl-group to the sn-1 position of sn-glycerol 3-phosphate to form 1-acyl-sn-glycerol 3-phosphate (lysophosphatidic acid or LPA). The next three steps are localized to the endoplasmic reticulum membrane. The enzyme 1-acyl-sn-glycerol-3-phosphate acyltransferase converts LPA into phosphatidic acid (1,2-diacyl-sn-glycerol 3-phosphate) by esterifying an acyl-group to the sn-2 position of the glycerol backbone. Next, magnesium-dependent phosphatidate phosphatase catalyzes the conversion of phosphatidic acid into diacylglycerol. Last, the enzyme diacylglycerol O-acyltransferase synthesizes triacylglycerol from diacylglycerol and a fatty acyl-CoA.

References
PMID 18238778, PMID 21873652, PMID 16214399, PMID 8944226, PMID 24549054, PMID 7772607, PMID 14702039, PMID 17974005